KBase model GCF_000192745.1: Nicotinate and nicotinamide metabolism
Organism: Polymorphum gilvum SL003B-26A1
14 reactions and 12 genes.
The model file names no subsystems; reactions are grouped by the subsystem or pathway that their identifiers have in BiGG, VMH, KEGG or MetaCyc, so a group may be only a fragment of its pathway.

1. Nicotinamide ribonucleotide phosphohydrolase, EC 3.1.3.5
   H2O + Nicotinamide ribonucleotide => Phosphate + N-Ribosylnicotinamide  (cytosol)
   Genes: SL003B_RS09085 and SL003B_RS15630
   KEGG R02323

2. N-Ribosylnicotinamide:orthophosphate ribosyltransferase, EC 2.4.2.1
   Phosphate + N-Ribosylnicotinamide <=> H+ + Nicotinamide + Ribose 1-phosphate  (cytosol)
   Genes: SL003B_RS18600
   KEGG R02294

3. Nicotinate D-ribonucleoside:orthophosphate ribosyltransferase, EC 2.4.2.1
   Phosphate + Nicotinate D-ribonucleoside <=> H+ + Niacin + Ribose 1-phosphate  (cytosol)
   Genes: SL003B_RS18600
   KEGG R02295

4. L-aspartate:NAD+ oxidoreductase (deaminating), EC 1.4.1.21
   NAD + L-Aspartate => NADH + 2 H+ + Iminoaspartate  (cytosol)
   Genes: SL003B_RS09470
   KEGG R07410

5. glycerone phosphate:iminosuccinate alkyltransferase (cyclizing), EC 2.5.1.72
   Glycerone-phosphate + Iminoaspartate => 2 H2O + Phosphate + Quinolinate  (cytosol)
   Genes: SL003B_RS16835
   KEGG R04292

6. Nicotinate-nucleotide:pyrophosphate phosphoribosyltransferase (carboxylating), EC 2.4.2.19
   H+ + PRPP + Quinolinate => CO2 + PPi + Nicotinate ribonucleotide  (cytosol)
   Genes: SL003B_RS16845
   KEGG R03348

7. Nicotinate D-ribonucleotide phosphohydrolase, EC 3.1.3.5
   H2O + Nicotinate ribonucleotide <=> Phosphate + Nicotinate D-ribonucleoside  (cytosol)
   Genes: SL003B_RS09085 and SL003B_RS15630
   KEGG R03346

8. ATP:nicotinamide-nucleotide adenylyltransferase, EC 2.7.7.1, 2.7.7.18
   ATP + Nicotinate ribonucleotide <=> PPi + Deamido-NAD  (cytosol)
   Genes: SL003B_RS20940
   KEGG R03005

9. Deamido-NAD+:L-glutamine amido-ligase (AMP-forming), EC 6.3.5.1
   H2O + ATP + L-Glutamine + Deamido-NAD => NAD + PPi + AMP + L-Glutamate + 2 H+  (cytosol)
   Genes: SL003B_RS13845
   KEGG R00257

10. deamido-NAD+:ammonia ligase (AMP-forming), EC 6.3.1.5, 6.3.5.1
   ATP + NH3 + Deamido-NAD => NAD + PPi + AMP + 2 H+  (cytosol)
   Genes: SL003B_RS13845
   KEGG R00189

11. NADPH:NAD+ oxidoreductase (B-specific), EC 1.6.1.1, 1.6.1.2, 1.6.1.3
   NAD + NADPH <=> NADH + NADP  (cytosol)
   Genes: SL003B_RS02975 or SL003B_RS02980
   KEGG R00112

12. L-aspartate:NADP+ oxidoreductase (deaminating), EC 1.4.1.21
   NADP + L-Aspartate => NADPH + 2 H+ + Iminoaspartate  (cytosol)
   Genes: SL003B_RS09470
   KEGG R07407

13. ATP:NAD+ 2'-phosphotransferase, EC 2.7.1.23
   ATP + NAD <=> NADP + ADP + H+  (cytosol)
   Genes: SL003B_RS08340
   KEGG R00104

14. L-aspartate:oxygen oxidoreductase, EC 1.4.3.16
   O2 + L-Aspartate => H2O2 + H+ + Iminoaspartate  (cytosol)
   Genes: SL003B_RS16840
   KEGG R00481